Methane metabolism in Escherichia coli KTE225
Subsystem of AGORA2 Escherichia coli KTE225, a genome-scale metabolic model of Escherichia coli KTE225, version 2.01. It holds 6 reactions and 8 genes.

1. D-arabino-3-Hexulose 6-phosphate formaldehyde-lyase (AB6P3HXLL), EC 4.1.2.43
   formaldehyde + D-ribulose 5-phosphate(2-) <=> D-arabino-6-Phospho-hex-3-ulose  (cytosol)
   Genes: A17O_RS03915
   MetaNetX MNXR5933

2. 6-phospho-3-hexuloisomerase (6P3HXI), EC 5.3.1.27
   D-arabino-6-Phospho-hex-3-ulose <=> D-Fructose 6-phosphate  (cytosol)
   Genes: A17O_RS03910 or (WP_001149573.1 or A17O_RS22550)
   MetaNetX MNXR85335

3. alpha,beta-Dihydroxyethyl-TPP:formaldehyde glycolaldehydetransferase (FALDGAT)
   alpha,beta-Dihydroxyethyl-ThDP + formaldehyde <=> glycerone + H+ + Thiamine diphosphate  (cytosol)
   Genes: WP_000006832.1

4. D-Xylulose-5-phosphate:formaldehyde glycolaldehydetransferase (X5PGAT)
   formaldehyde + D-xylulose 5-phosphate(2-) <=> glycerone + Glyceraldehyde 3-phosphate  (cytosol)
   Genes: WP_000006832.1

5. formaldehyde dehydrogenase (FALDH2), EC 1.1.1, 1.1.1.284
   hydroxymethylglutathione + NAD+ <=> S-formylglutathionate(1-) + H+ + NADH  (cytosol)
   Genes: A17O_RS28435 or WP_000842102.1 or A17O_RS16235
   MetaNetX MNXR2062

6. S-(hydroxymethyl)glutathione:NADP+ oxidoreductase (SHMGTyOX), EC 1.1.1.284
   S-(hydroxymethyl)glutathione(1-) + NADP+ <=> S-formylglutathionate(1-) + H+ + NADPH  (cytosol)
   Genes: WP_000842102.1 or A17O_RS16235 or A17O_RS28435
   MetaNetX MNXR8605

Genes: A17O_RS03910, WP_001149573.1, A17O_RS22550, A17O_RS03915, WP_000006832.1, A17O_RS28435, WP_000842102.1, A17O_RS16235